One subsystem of Cecum.out.p_ctg.gfa.seq.fa.len.circular.fa.120 (ParkinsonLab/ChickenGIT_modeling), a genome-scale metabolic model of an organism or community that the file does not name: 34 reactions and 8 genes.

1. 2-phospho-D-glycerate hydro-lyase (phosphoenolpyruvate-forming), EC 4.2.1.11
   2-Phospho-D-glycerate ⇌ H2O + Phosphoenolpyruvate  (cytosol)
   Genes: Cecum_out_p_ctg_gfa_seq_fa_len_circular__1481779_1483014
   KEGG R00658; MetaNetX MNXR97932

2. ATP:pyruvate 2-O-phosphotransferase, EC 2.7.1.40
   H+ + ADP + Phosphoenolpyruvate → ATP + Pyruvate  (cytosol)
   Genes: Cecum_out_p_ctg_gfa_seq_fa_len_circular__1702535_1701171
   KEGG R00200; MetaNetX MNXR103371

3. GTP:pyruvate 2-O-phosphotransferase, EC 2.7.1.40
   H+ + Phosphoenolpyruvate + GDP → Pyruvate + GTP  (cytosol)
   Genes: Cecum_out_p_ctg_gfa_seq_fa_len_circular__1702535_1701171
   KEGG R00430; MetaNetX MNXR100460

4. CTP:pyruvate 2-O-phosphotransferase, EC 2.7.1.40
   H+ + Phosphoenolpyruvate + CDP → Pyruvate + CTP  (cytosol)
   Genes: Cecum_out_p_ctg_gfa_seq_fa_len_circular__1702535_1701171
   KEGG R00572; MetaNetX MNXR103373

5. CTP:D-fructose-6-phosphate 1-phosphotransferase, EC 2.7.1.11
   CTP + D-fructose-6-phosphate → H+ + CDP + D-fructose-1,6-bisphosphate  (cytosol)
   Genes: Cecum_out_p_ctg_gfa_seq_fa_len_circular__1662609_1661479
   KEGG R00767; MetaNetX MNXR106674

6. D-fructose-1,6-bisphosphate D-glyceraldehyde-3-phosphate-lyase (glycerone-phosphate-forming), EC 4.1.2.13, 4.1.2.7
   D-fructose-1,6-bisphosphate ⇌ Glycerone-phosphate + Glyceraldehyde3-phosphate  (cytosol)
   Genes: Cecum_out_p_ctg_gfa_seq_fa_len_circular__1466654_1467574
   KEGG R01068; MetaNetX MNXR99459

7. D-glyceraldehyde-3-phosphate aldose-ketose-isomerase, EC 5.3.1.1
   Glyceraldehyde3-phosphate ⇌ Glycerone-phosphate  (cytosol)
   Genes: Cecum_out_p_ctg_gfa_seq_fa_len_circular__1785491_1784748
   KEGG R01015; MetaNetX MNXR104918

8. Sedoheptulose 1,7-bisphosphate D-glyceraldehyde-3-phosphate-lyase, EC 4.1.2.13, 4.1.2.7
   Sedoheptulose 1,7-bisphosphate ⇌ Glycerone-phosphate + D-Erythrose4-phosphate  (cytosol)
   Genes: Cecum_out_p_ctg_gfa_seq_fa_len_circular__1466654_1467574
   KEGG R01829; MetaNetX MNXR99461

9. D-Fructose 1-phosphate D-glyceraldehyde-3-phosphate-lyase, EC 4.1.2.13, 4.1.2.7
   D-fructose-1-phosphate ⇌ Glycerone-phosphate + D-Glyceraldehyde  (cytosol)
   Genes: Cecum_out_p_ctg_gfa_seq_fa_len_circular__1466654_1467574
   KEGG R02568; MetaNetX MNXR99460

10. beta-D-fructose-1,6-bisphosphate D-glyceraldehyde-3-phosphate-lyase (glycerone-phosphate-forming), EC 4.1.2.13, 4.1.2.7
   1,6-di-O-phosphonato-beta-D-fructofuranose ⇌ Glycerone-phosphate + Glyceraldehyde3-phosphate  (cytosol)
   Genes: Cecum_out_p_ctg_gfa_seq_fa_len_circular__1466654_1467574

11. D-Glyceraldehyde-3-phosphate:NAD+ oxidoreductase(phosphorylating), EC 1.2.1.12
   Phosphate + NAD + Glyceraldehyde3-phosphate ⇌ H+ + NADH + 1,3-Bisphospho-D-glycerate  (cytosol)
   Genes: Cecum_out_p_ctg_gfa_seq_fa_len_circular__1787757_1786786
   KEGG R01061; MetaNetX MNXR100040

12. ATP:3-phospho-D-glycerate 1-phosphotransferase, EC 2.7.2.3
   ATP + 3-Phosphoglycerate ⇌ ADP + 1,3-Bisphospho-D-glycerate  (cytosol)
   Genes: Cecum_out_p_ctg_gfa_seq_fa_len_circular__1786694_1785513
   KEGG R01512; MetaNetX MNXR102538

13. CTP:Sedoheptulose 7-phosphate 1-phosphotransferase, EC 2.7.1.11
   CTP + Sedoheptulose7-phosphate → H+ + CDP + Sedoheptulose 1,7-bisphosphate  (cytosol)
   Genes: Cecum_out_p_ctg_gfa_seq_fa_len_circular__1662609_1661479

14. CTP:D-Tagatose 6-phosphate 1-phosphotransferase, EC 2.7.1.11
   CTP + D-Tagatose 6-phosphate → H+ + CDP + D-Tagatose 1,6-biphosphate  (cytosol)
   Genes: Cecum_out_p_ctg_gfa_seq_fa_len_circular__1662609_1661479
   KEGG R03237; MetaNetX MNXR108039

15. CTP:D-fructose-6-phosphate 1-phosphotransferase, EC 2.7.1.11
   CTP + 6-O-phosphonato-beta-D-fructofuranose → H+ + CDP + 1,6-di-O-phosphonato-beta-D-fructofuranose  (cytosol)
   Genes: Cecum_out_p_ctg_gfa_seq_fa_len_circular__1662609_1661479

16. UTP:pyruvate 2-O-phosphotransferase, EC 2.7.1.40
   H+ + UDP + Phosphoenolpyruvate → Pyruvate + UTP  (cytosol)
   Genes: Cecum_out_p_ctg_gfa_seq_fa_len_circular__1702535_1701171
   KEGG R00659; MetaNetX MNXR103372

17. UTP:D-fructose-6-phosphate 1-phosphotransferase, EC 2.7.1.11
   UTP + D-fructose-6-phosphate → H+ + UDP + D-fructose-1,6-bisphosphate  (cytosol)
   Genes: Cecum_out_p_ctg_gfa_seq_fa_len_circular__1662609_1661479
   KEGG R00769; MetaNetX MNXR106676

18. UTP:Sedoheptulose 7-phosphate 1-phosphotransferase, EC 2.7.1.11
   UTP + Sedoheptulose7-phosphate → H+ + UDP + Sedoheptulose 1,7-bisphosphate  (cytosol)
   Genes: Cecum_out_p_ctg_gfa_seq_fa_len_circular__1662609_1661479

19. UTP:D-Tagatose 6-phosphate 1-phosphotransferase, EC 2.7.1.11
   UTP + D-Tagatose 6-phosphate → H+ + UDP + D-Tagatose 1,6-biphosphate  (cytosol)
   Genes: Cecum_out_p_ctg_gfa_seq_fa_len_circular__1662609_1661479
   KEGG R03238; MetaNetX MNXR108040

20. UTP:D-fructose-6-phosphate 1-phosphotransferase, EC 2.7.1.11
   UTP + 6-O-phosphonato-beta-D-fructofuranose → H+ + UDP + 1,6-di-O-phosphonato-beta-D-fructofuranose  (cytosol)
   Genes: Cecum_out_p_ctg_gfa_seq_fa_len_circular__1662609_1661479

21. ITP:pyruvate 2-O-phosphotransferase, EC 2.7.1.40
   H+ + Phosphoenolpyruvate + IDP → Pyruvate + ITP  (cytosol)
   Genes: Cecum_out_p_ctg_gfa_seq_fa_len_circular__1702535_1701171
   KEGG R00724; MetaNetX MNXR103374

22. ITP:D-fructose-6-phosphate 1-phosphotransferase, EC 2.7.1.11
   ITP + D-fructose-6-phosphate → H+ + IDP + D-fructose-1,6-bisphosphate  (cytosol)
   Genes: Cecum_out_p_ctg_gfa_seq_fa_len_circular__1662609_1661479
   KEGG R00770; MetaNetX MNXR106677

23. ITP:Sedoheptulose 7-phosphate 1-phosphotransferase, EC 2.7.1.11
   ITP + Sedoheptulose7-phosphate → H+ + IDP + Sedoheptulose 1,7-bisphosphate  (cytosol)
   Genes: Cecum_out_p_ctg_gfa_seq_fa_len_circular__1662609_1661479

24. ITP:D-Tagatose 6-phosphate 1-phosphotransferase, EC 2.7.1.11
   ITP + D-Tagatose 6-phosphate → H+ + IDP + D-Tagatose 1,6-biphosphate  (cytosol)
   Genes: Cecum_out_p_ctg_gfa_seq_fa_len_circular__1662609_1661479
   KEGG R03239; MetaNetX MNXR108041

25. ITP:D-fructose-6-phosphate 1-phosphotransferase, EC 2.7.1.11
   ITP + 6-O-phosphonato-beta-D-fructofuranose → H+ + IDP + 1,6-di-O-phosphonato-beta-D-fructofuranose  (cytosol)
   Genes: Cecum_out_p_ctg_gfa_seq_fa_len_circular__1662609_1661479

26. dATP:pyruvate 2-O-phosphotransferase, EC 2.7.1.40
   H+ + Phosphoenolpyruvate + dADP → Pyruvate + dATP  (cytosol)
   Genes: Cecum_out_p_ctg_gfa_seq_fa_len_circular__1702535_1701171
   KEGG R01138; MetaNetX MNXR97145

27. dGTP:pyruvate 2-O-phosphotransferase, EC 2.7.1.40
   H+ + Phosphoenolpyruvate + dGDP → Pyruvate + dGTP  (cytosol)
   Genes: Cecum_out_p_ctg_gfa_seq_fa_len_circular__1702535_1701171
   KEGG R01858; MetaNetX MNXR95613

28. NTP:pyruvate O2-phosphotransferase, EC 2.7.1.40
   H+ + Phosphoenolpyruvate + NDP → Pyruvate + NTP  (cytosol)
   Genes: Cecum_out_p_ctg_gfa_seq_fa_len_circular__1702535_1701171
   KEGG R02320; MetaNetX MNXR107441

29. ATP:D-fructose-6-phosphate 1-phosphotransferase, EC 2.7.1.11
   ATP + D-fructose-6-phosphate → H+ + ADP + D-fructose-1,6-bisphosphate  (cytosol)
   Genes: Cecum_out_p_ctg_gfa_seq_fa_len_circular__1662609_1661479
   KEGG R00756; MetaNetX MNXR106666

30. 2-Phospho-D-glycerate 2,3-phosphomutase, EC 5.4.2.12
   2-Phospho-D-glycerate ⇌ 3-Phosphoglycerate  (cytosol)
   Genes: Cecum_out_p_ctg_gfa_seq_fa_len_circular__1784693_1783200
   KEGG R01518; MetaNetX MNXR102547

31. ATP:Sedoheptulose 7-phosphate 1-phosphotransferase, EC 2.7.1.11
   ATP + Sedoheptulose7-phosphate → H+ + ADP + Sedoheptulose 1,7-bisphosphate  (cytosol)
   Genes: Cecum_out_p_ctg_gfa_seq_fa_len_circular__1662609_1661479
   KEGG R01843; MetaNetX MNXR102510

32. ATP:D-tagatose-6-phosphate 1-phosphotransferase, EC 2.7.1.11
   ATP + D-Tagatose 6-phosphate → H+ + ADP + D-Tagatose 1,6-biphosphate  (cytosol)
   Genes: Cecum_out_p_ctg_gfa_seq_fa_len_circular__1662609_1661479
   KEGG R03236; MetaNetX MNXR102509

33. 3-Phospho-D-erythronate hydro-lyase, EC 4.2.1.11
   3-Phospho-D-erythronate ⇌ H2O + Phosphoenol-4-deoxy-3-tetrulosonate  (cytosol)
   Genes: Cecum_out_p_ctg_gfa_seq_fa_len_circular__1481779_1483014
   KEGG R04206; MetaNetX MNXR108733

34. ATP:D-fructose-6-phosphate 1-phosphotransferase, EC 2.7.1.11
   ATP + 6-O-phosphonato-beta-D-fructofuranose → H+ + ADP + 1,6-di-O-phosphonato-beta-D-fructofuranose  (cytosol)
   Genes: Cecum_out_p_ctg_gfa_seq_fa_len_circular__1662609_1661479

Genes: Cecum_out_p_ctg_gfa_seq_fa_len_circular__1702535_1701171, Cecum_out_p_ctg_gfa_seq_fa_len_circular__1481779_1483014, Cecum_out_p_ctg_gfa_seq_fa_len_circular__1662609_1661479, Cecum_out_p_ctg_gfa_seq_fa_len_circular__1785491_1784748, Cecum_out_p_ctg_gfa_seq_fa_len_circular__1787757_1786786, Cecum_out_p_ctg_gfa_seq_fa_len_circular__1466654_1467574, Cecum_out_p_ctg_gfa_seq_fa_len_circular__1786694_1785513, Cecum_out_p_ctg_gfa_seq_fa_len_circular__1784693_1783200

Subsystem: glycolysis II (from fructose 6-phosphate)